SRR9205718.asm1 (Gibbons-Lab/2021_microbiome_course_data): Iron uptake and metabolism
Organism: an organism or community that the file does not name
8 reactions and 3 genes.
The model file names no subsystems; reactions are grouped by the subsystem or pathway that their identifiers have in BiGG, VMH, KEGG or MetaCyc, so a group may be only a fragment of its pathway.

- Carboxymycobactin T (R=8 carbon, final carbon is carboxyl group) [cytosol] + H+ [periplasm] => Carboxymycobactin T (R=8 carbon, final carbon is carboxyl group) [periplasm] + H+ [cytosol]. Carboxymycobactin secretion  to periplasm, no gene assigned.
- Carboxymycobactin T (R=8 carbon, final carbon is carboxyl group) [periplasm] + H+ [periplasm] => Carboxymycobactin T (R=8 carbon, final carbon is carboxyl group) [extracellular space] + H+ [cytosol]. Carboxymycobactin secretion  to extracellular, no gene assigned.
- ATP [cytosol] + Fe(III)dicitrate [periplasm] + H2O [cytosol] => ADP [cytosol] + Fe(III)dicitrate [cytosol] + H+ [cytosol] + Phosphate [cytosol]. Iron transport from ferric dicitrate via ABC system  periplasm, encoded by k141_163_14 and k141_24_59.
- 2 Citrate + Iron (Fe3+) <=> Fe(III)dicitrate in the cytosol. Ferric dicitrate chelation, spontaneous (no gene).
- Ferrypyoverdine P putida KT2440 specific [extracellular space] + H+ [periplasm] => Ferrypyoverdine P putida KT2440 specific [periplasm] + H+ [cytosol]. Ferrypioverdine  Pputida specific  Ton dependent transport, no gene assigned.
- 2 Ferrypyoverdine P putida KT2440 specific + Reduced pyrroloquinoline-quinone <=> 2 Fe2+ + 2 H+ + Pyrroloquinoline-quinone + 2 Pyoverdine P putida specific in the periplasm. Ferrypyoverdine  dissociation reduction  Pputida specific, no gene assigned.
- ATP [cytosol] + H2O [cytosol] + Pyoverdine P putida specific [periplasm] => ADP [cytosol] + H+ [cytosol] + Phosphate [cytosol] + Pyoverdine P putida specific [extracellular space]. Pyoverdine export system, encoded by k141_164_340.
- Iron (Fe3+) + Pyoverdine P putida specific <=> Ferrypyoverdine P putida KT2440 specific in the extracellular space. Ferripyoverdine complex formation  P putida KT2440 specific, spontaneous (no gene).

Genes: k141_163_14, k141_24_59, k141_164_340